Organism: Bos taurus
Category: Metabolite Pathway / Metabolic
Propagated by homology from SMP0017337

Summary
A triglyceride (TG, triacylglycerol, TAG, or triacylglyceride) is an ester derived from glycerol and three fatty acids. Triglycerides are the main constituents of body fat in humans and other animals, as well as vegetable fat. They are also present in the blood to enable the bidirectional transference of adipose fat and blood glucose from the liver, and are a major component of human skin oils. (Wikipedia) De novo biosynthesis of triglycerides is also known as the phosphatidic acid pathway, and it is mainly associated with the liver and adipose tissue. All membrane-localized enzymes are coloured dark green in the image. First, dihydroxyacetone phosphate (or glycerone phosphate) from glycolysis is used by the cytosolic enzyme glycerol-3-phosphate dehydrogenase [NAD(+)] to synthesize sn-glycerol 3-phosphate. Second, the mitochondrial outer membrane enzyme glycerol-3-phosphate acyltransferase esterifies an acyl-group to the sn-1 position of sn-glycerol 3-phosphate to form 1-acyl-sn-glycerol 3-phosphate (lysophosphatidic acid or LPA). The next three steps are localized to the endoplasmic reticulum membrane. The enzyme 1-acyl-sn-glycerol-3-phosphate acyltransferase converts LPA into phosphatidic acid (1,2-diacyl-sn-glycerol 3-phosphate) by esterifying an acyl-group to the sn-2 position of the glycerol backbone. Next, magnesium-dependent phosphatidate phosphatase catalyzes the conversion of phosphatidic acid into diacylglycerol. Last, the enzyme diacylglycerol O-acyltransferase synthesizes triacylglycerol from diacylglycerol and a fatty acyl-CoA.

Reactions among these elements
1. Dihydroxyacetone phosphate + NADH => Glycerol 3-phosphate + NAD; catalysed by Glycerol-3-phosphate dehydrogenase [NAD(+)], cytoplasmic (GPD1)
2. Pentadecanoyl-CoA + Glycerol 3-phosphate => Coenzyme A + LysoPA(15:0/0:0); catalysed by Glycerol-3-phosphate acyltransferase (GNPAT), glycerol-3-phosphate acyltransferase
3. LysoPA(15:0/0:0) + γ-Linolenoyl-CoA => Coenzyme A + PA(15:0/18:3(6Z,9Z,12Z)); catalysed by 1-Acyl-sn-glycerol-3-phosphate acyltransferase (AGPAT1)
4. PA(15:0/18:3(6Z,9Z,12Z)) + Water => DG(15:0/18:3(6Z,9Z,12Z)/0:0) + Phosphate; catalysed by Phosphatidate phosphatase
5. DG(15:0/18:3(6Z,9Z,12Z)/0:0) + Oleoyl-CoA => TG(15:0/18:3(6Z,9Z,12Z)/18:1(9Z)) + Coenzyme A; catalysed by Diacylglycerol O-acyltransferase

Proteins
Glycerol-3-phosphate dehydrogenase [NAD(+)], cytoplasmic (GPD1, Q5EA88)

Metabolites
Coenzyme A; DG(15:0/18:3(6Z,9Z,12Z)/0:0); Dihydroxyacetone phosphate; Glycerol 3-phosphate; Hydrogen Ion; LysoPA(15:0/0:0); NAD; NADH; Oleoyl-CoA; PA(15:0/18:3(6Z,9Z,12Z)); Pentadecanoyl-CoA; Phosphate; TG(15:0/18:3(6Z,9Z,12Z)/18:1(9Z)); Water; γ-Linolenoyl-CoA

References
PMID 16305752, PMID 16276094, PMID 11860120, PMID 19393038, PMID 11827942, PMID 12077321

Pathway: De Novo Triacylglycerol Biosynthesis TG(15:0/18:3(6Z,9Z,12Z)/18:1(9Z)) (SMP0151620)